ST32122_grampos_2022gapclosed (jeremymchacon/comets_protocols): Nucleotides and nucleic acids
Organism: an organism or community that the file does not name
6 reactions and 4 genes.
The model file names no subsystems; reactions are grouped by the subsystem or pathway that their identifiers have in BiGG, VMH, KEGG or MetaCyc, so a group may be only a fragment of its pathway.

1. 3  nucleotidase  3  AMP, EC 3.1.3.6
   H2O + 3'-AMP => Adenosine + Phosphate  (cytosol)
   Genes: ST2767717129

2. 3  nucleotidase  3  UMP, EC 3.1.3.6
   H2O + 3'-UMP => Phosphate + Uridine  (cytosol)
   Genes: ST2767717129

3. 3  nucleotidase  3  cMP, EC 3.1.3.6
   H2O + 3'-cmp => Cytidine + Phosphate  (cytosol)
   Genes: ST2767717129

4. 3  nucleotidase  guanosine 3  phosphate, EC 3.1.3.6
   H2O + 3'-GMP => Guanosine + Phosphate  (cytosol)
   Genes: ST2767717129

5. Phosphoribosylformylglycinamidine synthase, EC 6.3.5.3
   ATP + N2-Formyl-N1-(5-phospho-D-ribosyl)glycinamide + L-Glutamine + H2O => ADP + 2-(Formamido)-N1-(5-phospho-D-ribosyl)acetamidine + L-Glutamate + 2 H+ + Phosphate  (cytosol)
   Genes: ST2767717735

6. Uricase, EC 1.7.3.3
   2 H2O + O2 + Urate => Allantoin + CO2 + Hydrogen peroxide  (cytosol)
   Genes: G_ST2767714874 and ST2767722655

Genes: ST2767717129, ST2767717735, G_ST2767714874, ST2767722655